One subsystem of AGORA2 Enterococcus faecalis T5, a genome-scale metabolic model of Enterococcus faecalis T5, version 2.01: 6 reactions and 8 genes.

1. L-arabinitol:NADP oxidoreductase, EC 1.1.1.21
   L-arabinitol + NADP+ <=> L-arabinose + H+ + NADPH  (cytosol)
   Genes: WMS_RS06130 or WMS_RS09270

2. D-mannonate hydrolyase, EC 4.2.1.8
   D-Mannonate => 2-Dehydro-3-deoxy-D-gluconate + H2O  (cytosol)
   Genes: uxuA

3. 2-dehydro-3-deoxygluconokinase, EC 2.7.1.178, 2.7.1.45
   2-Dehydro-3-deoxy-D-gluconate + ATP => 2-Dehydro-3-deoxy-D-gluconate 6-phosphate + ADP + H+  (cytosol)
   Genes: WMS_RS05870

4. L-ribulose-5-phosphate 3-epimerase, EC 5.1.3.22, 5.-.-.-
   L-Ribulose 5-phosphate <=> L-Xylulose 5-phosphate  (cytosol)
   Genes: 1169293.3.1500_38.peg or 1169293.3.36_38.peg

5. L-ribulose-phosphate 4-epimerase, EC 5.1.3.4
   L-Ribulose 5-phosphate <=> D-xylulose 5-phosphate(2-)  (cytosol)
   Genes: WMS_RS09240

6. Rhamnulokinase, EC 2.7.1.5
   ATP + L-xylulose <=> ADP + H+ + L-Xylulose 1-phosphate  (cytosol)
   Genes: rhaB

Genes: WMS_RS06130, WMS_RS09270, WMS_RS05870, uxuA, 1169293.3.1500_38.peg, 1169293.3.36_38.peg, WMS_RS09240, rhaB

Subsystem: Pentose and glucuronate interconversions